AGORA 1.03 Bifidobacterium kashiwanohense DSM 21854: Pentose phosphate pathway
Organism: Bifidobacterium kashiwanohense DSM 21854
23 reactions and 25 genes.

- ATP + 2-deoxy-D-ribose → 2-deoxy-D-ribose 5-phosphate(2-) + ADP + H+ in the cytosol. Deoxyribokinase (EC 2.7.1.15), encoded by g.239945.CDS.898 or g.239945.CDS.172 or g.239945.CDS.1806 or g.239945.CDS.436 or g.239945.CDS.473.
- 2-deoxy-D-ribose 5-phosphate(2-) → acetaldehyde + Glyceraldehyde 3-phosphate in the cytosol. Deoxyribose-Phosphate Aldolase (EC 4.1.2.4), no gene assigned.
- phosphate + D-xylulose 5-phosphate(2-) ⇌ Acetyl phosphate + Glyceraldehyde 3-phosphate + H2O in the cytosol. phosphoketolase, no gene assigned.
- Glyceraldehyde 3-phosphate + Sedoheptulose 7-phosphate ⇌ D-Erythrose 4-phosphate + D-Fructose 6-phosphate in the cytosol. Transaldolase (EC 2.2.1.2), encoded by g.239945.CDS.2008.
- Sedoheptulose 1,7-bisphosphate ⇌ Dihydroxyacetone phosphate + D-Erythrose 4-phosphate in the cytosol. Sedoheptulose 1,7-bisphosphate D-glyceraldehyde-3-phosphate-lyase (EC 4.1.2, 4.1.2.13), encoded by g.239945.CDS.1737.
- D-Erythrose 4-phosphate + D-xylulose 5-phosphate(2-) ⇌ D-Fructose 6-phosphate + Glyceraldehyde 3-phosphate in the cytosol. Transketolase (EC 2.2.1.1), encoded by g.239945.CDS.1958.
- alpha-D-Ribose 5-phosphate + D-xylulose 5-phosphate(2-) ⇌ Glyceraldehyde 3-phosphate + Sedoheptulose 7-phosphate in the cytosol. Transketolase (EC 2.2.1.1), encoded by g.239945.CDS.1958.
- 2-Deoxy-D-ribose 1-phosphate ⇌ 2-deoxy-D-ribose 5-phosphate(2-) in the cytosol. 2-Deoxy-D-Ribose 1-Phosphate 1, 5-Phosphomutase Ec:5.4.2.7, encoded by g.239945.CDS.437.
- beta-D-glucose 6-phosphate + NADP+ ⇌ 6-phospho-D-glucono-1,5-lactone + H+ + NADPH in the cytosol. beta-D-Glucose-6-phosphateNADP+ 1-oxoreductase (EC 1.1.1.363, 1.1.1.49), encoded by g.239945.CDS.626.
- D-Glucose 6-phosphate + NADP+ ⇌ 6-phospho-D-glucono-1,5-lactone + H+ + NADPH in the cytosol. Glucose 6-Phosphate Dehydrogenase (EC 1.1.1.363, 1.1.1.49), encoded by g.239945.CDS.626.
- 6-phospho-D-glucono-1,5-lactone + H2O → 6-Phospho-D-gluconate + H+ in the cytosol. 6-Phosphogluconolactonase (EC 3.1.1.31), encoded by g.239945.CDS.635.
- 6-Phospho-D-gluconate + NADP+ → CO2 + NADPH + D-ribulose 5-phosphate(2-) in the cytosol. Phosphogluconate Dehydrogenase (EC 1.1.1.351, 1.1.1.44), encoded by g.239945.CDS.1207 or g.239945.CDS.741.
- ATP + D-ribulose ⇌ ADP + H+ + D-ribulose 5-phosphate(2-) in the cytosol. D-ribulokinase (reversible) (EC 2.7.1.16, 2.7.1.47), encoded by g.239945.CDS.1545 or g.239945.CDS.643.
- D-ribulose 5-phosphate(2-) ⇌ D-xylulose 5-phosphate(2-) in the cytosol. Ribulose 5-Phosphate 3-Epimerase (EC 5.1.3.1), encoded by (g.239945.CDS.955 or g.239945.CDS.1284) or g.239945.CDS.431.
- alpha-D-Ribose 5-phosphate ⇌ D-ribulose 5-phosphate(2-) in the cytosol. Ribose-5-Phosphate Isomerase (EC 5.3.1.6), encoded by g.239945.CDS.189.
- 6-Phospho-D-gluconate + NAD+ → CO2 + NADH + D-ribulose 5-phosphate(2-) in the cytosol. phosphogluconate dehydrogenase, NAD-dependent, encoded by g.239945.CDS.1207 or g.239945.CDS.741.
- ATP + D-gluconate → 6-Phospho-D-gluconate + ADP + H+ in the cytosol. gluconokinase (EC 2.7.1.12), encoded by g.239945.CDS.1539 or g.239945.CDS.1539.
- alpha-D-Ribose 1-phosphate ⇌ alpha-D-Ribose 5-phosphate in the cytosol. Phosphopentomutase (EC 5.4.2, 5.4.2.2, 5.4.2.7), encoded by g.239945.CDS.437.
- ATP + alpha-D-Ribose 5-phosphate ⇌ AMP + H+ + 5-Phospho-alpha-D-ribose 1-diphosphate in the cytosol. Phosphoribosylpyrophosphate Synthetase (EC 2.7.6.1), encoded by g.239945.CDS.1017 or g.239945.CDS.1530 or g.239945.CDS.1683.
- ATP + D-ribose → ADP + H+ + alpha-D-Ribose 5-phosphate in the cytosol. Ribokinase (EC 2.7.1.15), encoded by g.239945.CDS.1806 or g.239945.CDS.172 or g.239945.CDS.898 or g.239945.CDS.473 or g.239945.CDS.436.
- ATP + L-Ribulose → ADP + H+ + L-Ribulose 5-phosphate in the cytosol. L-ribulokinase (L-ribulose) (EC 2.7.1.16), encoded by g.239945.CDS.1545.
- NAD+ + xylitol ⇌ H+ + NADH + D-xylulose in the cytosol. Xylitol Dehydrogenase (D-Xyulose-Forming), encoded by g.239945.CDS.740.
- ATP + D-xylulose → ADP + H+ + D-xylulose 5-phosphate(2-) in the cytosol. Xylulokinase (EC 2.7.1.17), encoded by g.239945.CDS.846.

Genes: g.239945.CDS.898, g.239945.CDS.172, g.239945.CDS.1806, g.239945.CDS.436, g.239945.CDS.473, g.239945.CDS.1737, g.239945.CDS.626, g.239945.CDS.1207, g.239945.CDS.741, g.239945.CDS.1539, g.239945.CDS.635, g.239945.CDS.437, g.239945.CDS.1017, g.239945.CDS.1530, g.239945.CDS.1683, g.239945.CDS.1545, g.239945.CDS.643, g.239945.CDS.955, g.239945.CDS.1284, g.239945.CDS.431, g.239945.CDS.189, g.239945.CDS.2008, g.239945.CDS.1958, g.239945.CDS.846, g.239945.CDS.740